One subsystem of Path2Models BMID000000141077, a genome-scale metabolic model of Helicobacter bizzozeronii (strain CIII-1): 1 reaction and 1 gene.
The model assigns no subsystems; reactions are grouped by the KEGG pathway of their KEGG reaction, so a group may be only a fragment of its pathway. Arrows are two-way because the pipeline did not curate directions.

- glycerone phosphate <=> D-glyceraldehyde 3-phosphate in the intracellular. D-glyceraldehyde-3-phosphate aldose-ketose-isomerase (EC 5.3.1.1), encoded by HBZC1_01890.

Subsystem: Inositol phosphate metabolism